One subsystem of Lactobacillus salivarius strain CCuG44481 (Tjmoutinho/Lactobacillus), a genome-scale metabolic model of Ligilactobacillus salivarius: 3 reactions and 1 gene.
The model file names no subsystems; reactions are grouped by the subsystem or pathway that their identifiers have in BiGG, VMH, KEGG or MetaCyc, so a group may be only a fragment of its pathway.

1. rxn07680, EC 1.1.1.211, 1.1.1.35
   NAD + 3-Hydroxy-OPC8-CoA <-> NADH + H+ + 3-Oxo-OPC8-CoA  (cytosol)
   Genes: 1624__SBML_DOT@SBML_DOT__peg_._1765

2. rxn07688, EC 1.1.1.211, 1.1.1.35
   NAD + 3-Hydroxy-OPC4-CoA <-> NADH + H+ + 3-Oxo-OPC4-CoA  (cytosol)
   Genes: 1624__SBML_DOT@SBML_DOT__peg_._1765

3. rxn07684, EC 1.1.1.211, 1.1.1.35
   NAD + 3-Hydroxy-OPC6-CoA <-> NADH + H+ + 3-Oxo-OPC6-CoA  (cytosol)
   Genes: 1624__SBML_DOT@SBML_DOT__peg_._1765

Subsystem: alpha-Linolenic acid metabolism